One subsystem of 1382924.3 (emmamglass/PATHGENN), a genome-scale metabolic model of Helicobacter pylori oki422: 3 reactions and 1 gene.
The model file names no subsystems; reactions are grouped by the subsystem or pathway that their identifiers have in BiGG, VMH, KEGG or MetaCyc, so a group may be only a fragment of its pathway.

reaction | equation | compartment | EC | gene rule | PMID
(-)-Limonene,NADPH:oxygen oxidoreductase (6-hydroxylating) | Limonene + NADPH + O2 + H+ => (-)-trans-Carveol + H2O + NADP | cytosol | 1.14.13.48 | ag:AAC25032 | -
Carveol Dehydrogenase | NADP + (-)-trans-Carveol <=> Carvol + NADPH + H+ | cytosol | 1.1.1.243 | ag:AAC25032 | -
(-)-Limonene,NADPH:oxygen oxidoreductase (7-hydroxylating) | NADPH + O2 + H+ + Limonene => Perillyl alcohol + H2O + NADP | cytosol | 1.14.13.49 | ag:AAC25032 | -

Subsystem: Monoterpenoid biosynthesis